1316409.3 (emmamglass/PATHGENN): Exchange and demand reactions
Organism: Streptococcus sp. HSISB1
42 reactions.

Boundary reactions, extracellular, both ways: L-Glutamate; Co2+; L-Histidine; Thyminose; L-Leucine; BIOT; PAN; L-Arginine; Na+; L-Methionine; L-Proline; Folate; Riboflavin; L-Tryptophan; HYXN; Phosphate; Ca2+; L-Lysine; Fe2+; L-Cysteine; Mg; Cl-; L-Valine; Mn2+; L-Isoleucine; K+; Pyridoxol; L-Tyrosine; Nicotinamide; L-Alanine; L-Asparagine; L-Aspartate; L-Glutamine; Glycine; L-Phenylalanine; L-Serine; L-Threonine; D-Glucose.

Boundary reactions, cytosol, both ways: Carbamate; H2CO3; Sulfite.

Boundary reactions, cytosol, leaves the system: Biomass.